Organism: Rattus norvegicus
Category: Metabolite Pathway / Metabolic
Propagated by homology from SMP0022666

Description:
A triglyceride (TG, triacylglycerol, TAG, or triacylglyceride) is an ester derived from glycerol and three fatty acids. Triglycerides are the main constituents of body fat in humans and other animals, as well as vegetable fat. They are also present in the blood to enable the bidirectional transference of adipose fat and blood glucose from the liver, and are a major component of human skin oils. (Wikipedia) De novo biosynthesis of triglycerides is also known as the phosphatidic acid pathway, and it is mainly associated with the liver and adipose tissue. All membrane-localized enzymes are coloured dark green in the image. First, dihydroxyacetone phosphate (or glycerone phosphate) from glycolysis is used by the cytosolic enzyme glycerol-3-phosphate dehydrogenase [NAD(+)] to synthesize sn-glycerol 3-phosphate. Second, the mitochondrial outer membrane enzyme glycerol-3-phosphate acyltransferase esterifies an acyl-group to the sn-1 position of sn-glycerol 3-phosphate to form 1-acyl-sn-glycerol 3-phosphate (lysophosphatidic acid or LPA). The next three steps are localized to the endoplasmic reticulum membrane. The enzyme 1-acyl-sn-glycerol-3-phosphate acyltransferase converts LPA into phosphatidic acid (1,2-diacyl-sn-glycerol 3-phosphate) by esterifying an acyl-group to the sn-2 position of the glycerol backbone. Next, magnesium-dependent phosphatidate phosphatase catalyzes the conversion of phosphatidic acid into diacylglycerol. Last, the enzyme diacylglycerol O-acyltransferase synthesizes triacylglycerol from diacylglycerol and a fatty acyl-CoA.

Proteins:
Glycerol-3-phosphate dehydrogenase [NAD(+)], cytoplasmic (Gpd1, Q5I0F4)

Metabolites:
Coenzyme A; DG(20:1(11Z)/24:0/0:0); Dihydroxyacetone phosphate; Glycerol 3-phosphate; Gondoyl-CoA; Hydrogen Ion; LysoPA(20:1(11Z)/0:0); NAD; NADH; PA(20:1(11Z)/24:0); Phosphate; Tetracosanoyl-CoA  ; TG(20:1(11Z)/24:0/18:3(6Z,9Z,12Z)); Water; γ-Linolenoyl-CoA

Reactions among these elements:
1. Dihydroxyacetone phosphate + NADH => Glycerol 3-phosphate + NAD; catalysed by Glycerol-3-phosphate dehydrogenase [NAD(+)], cytoplasmic
2. Gondoyl-CoA + Glycerol 3-phosphate => Coenzyme A + LysoPA(20:1(11Z)/0:0); catalysed by Glycerol-3-phosphate acyltransferase (Gpat2)
3. LysoPA(20:1(11Z)/0:0) + Tetracosanoyl-CoA   => Coenzyme A + PA(20:1(11Z)/24:0); catalysed by 1-Acyl-sn-glycerol-3-phosphate acyltransferase
4. PA(20:1(11Z)/24:0) + Water => DG(20:1(11Z)/24:0/0:0) + Phosphate; catalysed by Phosphatidate phosphatase
5. DG(20:1(11Z)/24:0/0:0) + γ-Linolenoyl-CoA => TG(20:1(11Z)/24:0/18:3(6Z,9Z,12Z)) + Coenzyme A; catalysed by Diacylglycerol O-acyltransferase

References:
PMID 15057822, PMID 22673903

Pathway: De Novo Triacylglycerol Biosynthesis TG(20:1(11Z)/24:0/18:3(6Z,9Z,12Z)) (SMP0171638, PW173307)